One subsystem of GintestinalisAssemblageAWB (maureencarey/paradigm), a genome-scale metabolic model of an organism or community that the file does not name: 4 reactions and 3 genes.
The model file names no subsystems; reactions are grouped by the subsystem or pathway that their identifiers have in BiGG, VMH, KEGG or MetaCyc, so a group may be only a fragment of its pathway.

1. Succinyl-CoA synthetase (ADP-forming), EC 6.2.1.5
   ATP + CoA + Succinate => ADP + Phosphate + Succinyl-CoA  (cytoplasm)
   Genes: GL50803_13608-t26_1-p1
   Rhea 17661, 17662; KEGG R00405; MetaNetX MNXR104635

2. 2-Oxogluterate dehydrogenase, EC 2.3.1.61, 1.2.1.52, 1.8.1.4, 1.2.4.2
   2-Oxoglutarate + CoA + NAD+ => CO2 + NADH + Succinyl-CoA  (cytoplasm)
   Genes: GL50803_33769-t26_1-p1
   Rhea 27789, 27787; KEGG R08549; MetaNetX MNXR95655

3. Fumarase, EC 4.2.1.2
   Fumarate + H2O => L-Malate  (cytoplasm)
   Rhea 12461, 12460; KEGG R01082; MetaNetX MNXR99705

4. Malate dehydrogenase, EC 1.1.1.299, 1.1.1.37
   L-Malate + NAD+ => H+ + NADH + Oxaloacetate  (cytoplasm)
   Genes: GL50803_3331-t26_1-p1
   Rhea 21432, 21433; KEGG R00342; MetaNetX MNXR101439

Genes: GL50803_13608-t26_1-p1, GL50803_33769-t26_1-p1, GL50803_3331-t26_1-p1

Subsystem: Citric Acid Cycle